Biosynthesis of antibiotics or Biosynthesis of unsaturated fatty acids or Biotin metabolism or Fatty acid metabolism or Lipid metabolism or Fatty acid synthesis in an organism or community that the file does not name
Subsystem of Supplementary File S3 iTery101_v2 Genome Scale Reconstruction (boylelab/Joseph-Gardner-Dissertation), a genome-scale metabolic model of an organism or community that the file does not name. It holds 44 reactions and 14 genes.

1. 3-Hydroxyoctodecanoyl-ACP:NADP+ oxidoreductase, EC 1.1.1.0
   3-Oxooctodecanoyl-ACP + H+ + NADPH ⇌ 3-Hydroxyoctodecanoyl-ACP + NADP+  (cytosol)

2. (3R)-3-Hydroxytetradecanoyl-[acyl-carrier-protein]:NADP+, EC 1.1.1.100, 2.3.1.85, 2.3.1.86
   H+ + 3-oxotetradecanoyl-acp + NADPH → NADP+ + HMA  (cytosol)

3. (3R)-3-Hydroxypalmitoyl-[acyl-carrier-protein] hydro-lyase, EC 2.3.1.41, 2.3.1.179, 2.3.1.41, 2.3.1.180
   HMA ⇌ H2O + 2E-Tetradecenoyl-acp  (cytosol)
   Genes: (Tery_0451) and (Tery_1817)

4. Tetradecanoyl-[acyl-carrier protein]:malonyl-CoA, EC 1.3.1.9
   NADH + 2E-Tetradecenoyl-acp + H+ → NAD+ + Myristoyl-ACP  (cytosol)
   Genes: Tery_2024

5. Tetradecanoyl-[acyl-carrier protein]:malonyl-[acyl-carrier-protein], EC 2.3.1.41, 2.3.1.179, 2.3.1.41, 2.3.1.180
   H+ + Malonyl-acyl-carrierprotein + Myristoyl-ACP → 3-oxohexadecanoyl-acp + ACP + CO2  (cytosol)
   Genes: (Tery_0451) and (Tery_1817)

6. (3R)-3-Hydroxypalmitoyl-[acyl-carrier-protein]:NADP+ oxidoreductase, EC 1.1.1.100, 2.3.1.85, 2.3.1.86
   H+ + NADPH + 3-oxohexadecanoyl-acp → NADP+ + R-3-hydroxypalmitoyl-acyl-carrierprotein  (cytosol)

7. (3R)-3-Hydroxypalmitoyl-[acyl-carrier-protein] hydro-lyase, EC 2.3.1.85, 2.3.1.86, 4.2.1.61
   R-3-hydroxypalmitoyl-acyl-carrierprotein → H2O + 2E-Hexadecenoyl-acp  (cytosol)

8. Hexadecanoyl-[acyl-carrier protein]:malonyl-CoA, EC 1.3.1.9
   NADH + 2E-Hexadecenoyl-acp + H+ → NAD+ + hexadecanoyl-acp  (cytosol)
   Genes: Tery_2024

9. hexadecanoyl-ACP:[acyl-carrier-protein] transferase, EC 2.3.1.15
   hexadecanoyl-acp + Coenzyme_A ⇌ Palmitoyl-CoA + ACP  (cytosol)
   Genes: Tery_1816

10. acetyl-CoA:[acyl-carrier-protein] S-acetyltransferase, EC 2.3.1.41, 2.3.1.179, 2.3.1.41, 2.3.1.180
   AcCoA + ACP → Acetyl-ACP + Coenzyme_A  (cytosol)
   Genes: (Tery_0451) and (Tery_1817)

11. Acyl-[acyl-carrier-protein]:malonyl-[acyl-carrier-protein], EC 2.3.1.41, 2.3.1.179, 2.3.1.41, 2.3.1.180
   Acetyl-ACP + H+ + Malonyl-acyl-carrierprotein → ACP + CO2 + Acetoacetyl-ACP  (cytosol)
   Genes: (Tery_0451) and (Tery_1817)

12. (3R)-3-Hydroxybutanoyl-[acyl-carrier protein]:NADP+ oxidoreductase, EC 2.3.1.41, 2.3.1.179, 2.3.1.41, 2.3.1.180
   NADPH + H+ + Acetoacetyl-ACP → R-3-Hydroxybutanoyl-acyl-carrier_protein + NADP+  (cytosol)
   Genes: (Tery_0451) and (Tery_1817)

13. (3R)-3-Hydroxybutanoyl-[acyl-carrier-protein] hydro-lyase, EC 4.2.1.58
   R-3-Hydroxybutanoyl-acyl-carrier_protein → But-2-enoyl-acyl-carrier_protein + H2O  (cytosol)

14. stearyl-ACP:[acyl-carrier-protein] transferase, EC 2.3.1.3
   Coenzyme_A + Octodecanoyl-ACP ⇌ strcoa + ACP  (cytosol)

15. serine O-acetyltransferase, EC 2.3.1.30
   L-Serine + AcCoA ⇌ O-Acetyl-L-serine + Coenzyme_A  (cytosol)
   Genes: Tery_3017 or Tery_4132

16. butyryl-[acyl-carrier protein]:malonyl-[acyl-carrier-protein], EC 2.3.1.41, 2.3.1.179, 2.3.1.41, 2.3.1.180
   Butyryl-ACP + H+ + Malonyl-acyl-carrierprotein → ACP + CO2 + 3-Oxohexanoyl-acp  (cytosol)
   Genes: (Tery_0451) and (Tery_1817)

17. (3R)-3-Hydroxyhexanoyl-[acyl-carrier-protein]:NADP+ oxidoreductase, EC 2.3.1.41, 2.3.1.179, 2.3.1.41, 2.3.1.180
   NADPH + H+ + 3-Oxohexanoyl-acp → NADP+ + D-3-Hydroxyhexanoyl-acp  (cytosol)
   Genes: (Tery_0451) and (Tery_1817)

18. (3R)-3-Hydroxybutanoyl-[acyl-carrier-protein] hydro-lyase, EC 2.3.1.41, 2.3.1.179, 2.3.1.41, 2.3.1.180
   D-3-Hydroxyhexanoyl-acp ⇌ 2E-Hexenoyl-acp + H2O  (cytosol)
   Genes: (Tery_0451) and (Tery_1817)

19. Hexanoyl-[acyl-carrier protein]:malonyl-CoA, EC 1.3.1.9
   2E-Hexenoyl-acp + NADH + H+ → NAD+ + Hexanoyl-ACP  (cytosol)
   Genes: Tery_2024

20. hexanoyl-[acyl-carrier protein]:malonyl-[acyl-carrier-protein], EC 2.3.1.41, 2.3.1.179, 2.3.1.41, 2.3.1.180
   Hexanoyl-ACP + H+ + Malonyl-acyl-carrierprotein → CO2 + ACP + 3-oxooctanoyl-acp  (cytosol)
   Genes: (Tery_0451) and (Tery_1817)

21. (3R)-3-Hydroxyoctanoyl-[acyl-carrier-protein]:NADP+ oxidoreductase, EC 1.1.1.100, 2.3.1.85, 2.3.1.86
   H+ + NADPH + 3-oxooctanoyl-acp → R-3-Hydroxyoctanoyl-acyl-carrier_protein + NADP+  (cytosol)

22. (3R)-3-Hydroxybutanoyl-[acyl-carrier-protein] hydro-lyase, EC 2.3.1.41, 2.3.1.179, 2.3.1.41, 2.3.1.180
   R-3-Hydroxyoctanoyl-acyl-carrier_protein → H2O + 2E-Octenoyl-acp  (cytosol)
   Genes: (Tery_0451) and (Tery_1817)

23. Octanoyl-[acyl-carrier protein]:malonyl-CoA, EC 1.3.1.9
   NADH + H+ + 2E-Octenoyl-acp → Octanoyl-ACP + NAD+  (cytosol)
   Genes: Tery_2024

24. Octanoyl-[acyl-carrier protein]:malonyl-[acyl-carrier-protein], EC 2.3.1.41, 2.3.1.179, 2.3.1.41, 2.3.1.180
   Octanoyl-ACP + H+ + Malonyl-acyl-carrierprotein → 3-oxodecanoyl-acp + ACP + CO2  (cytosol)
   Genes: (Tery_0451) and (Tery_1817)

25. (3R)-3-Hydroxydecanoyl-[acyl-carrier-protein]:NADP+ oxidoreductase, EC 1.1.1.100, 2.3.1.85, 2.3.1.86
   3-oxodecanoyl-acp + H+ + NADPH → R-3-Hydroxydecanoyl-acyl-carrier_protein + NADP+  (cytosol)

26. (3R)-3-Hydroxybutanoyl-[acyl-carrier-protein] hydro-lyase, EC 2.3.1.41, 2.3.1.179, 2.3.1.41, 2.3.1.180
   R-3-Hydroxydecanoyl-acyl-carrier_protein → H2O + 2E-Decenoyl-acp  (cytosol)
   Genes: (Tery_0451) and (Tery_1817)

27. Decanoyl-[acyl-carrier protein]:malonyl-CoA, EC 1.3.1.9
   NADH + H+ + 2E-Decenoyl-acp → Decanoyl-ACP + NAD+  (cytosol)
   Genes: Tery_2024

28. Decanoyl-[acyl-carrier protein]:malonyl-[acyl-carrier-protein], EC 2.3.1.41, 2.3.1.179, 2.3.1.41, 2.3.1.180
   Decanoyl-ACP + H+ + Malonyl-acyl-carrierprotein → 3-oxododecanoyl-acp + ACP + CO2  (cytosol)
   Genes: (Tery_0451) and (Tery_1817)

29. (3R)-3-Hydroxydodecanoyl-[acyl-carrier-protein]:NADP+ oxidoreductase, EC 1.1.1.100, 2.3.1.85, 2.3.1.86
   NADPH + H+ + 3-oxododecanoyl-acp → NADP+ + D-3-Hydroxydodecanoyl-acp  (cytosol)

30. (3R)-3-Hydroxybutanoyl-[acyl-carrier-protein] hydro-lyase, EC 2.3.1.85, 2.3.1.86, 4.2.1.58, 4.2.1.60, 4.2.1.61
   D-3-Hydroxydodecanoyl-acp → H2O + 2E-Dodecenoyl-acp  (cytosol)

31. beta-ketoacyl synthase, EC 2.3.1.41, 2.3.1.179, 2.3.1.41, 2.3.1.180
   H+ + Malonyl-acyl-carrierprotein + 2E-Dodecenoyl-acp → ACP + CO2 + 3-oxo-cis-delta7-tetradecenoyl-ACP  (cytosol)
   Genes: (Tery_0451) and (Tery_1817)

32. beta-ketoacyl synthase, EC 1.1.1.100
   NADPH + H+ + 3-oxo-cis-delta7-tetradecenoyl-ACP → NADP+ + (3R)-3-hydroxy-cis-delta7-tetradecenoyl-ACP  (cytosol)
   Genes: Tery_3758

33. (3R)-3-hydroxy-cis-delta7-tetradecenoyl: hydro-lyase, EC 4.2.1.59
   (3R)-3-hydroxy-cis-delta7-tetradecenoyl-ACP → trans-delta3-cis-delta7-tetradecenoyl-ACP + H2O  (cytosol)
   Genes: Tery_3319

34. cis-delta7-tetradecenoyl: enoyl-acp reductase, EC 1.3.1.9
   trans-delta3-cis-delta7-tetradecenoyl-ACP + NADH + H+ → Tetradecenoyl-ACP + NAD+  (cytosol)
   Genes: Tery_2024

35. 3-oxo-cis-delta9-hexadecanoyl: beta-ketoacyl synthase, EC 2.3.1.41, 2.3.1.179, 2.3.1.41, 2.3.1.180
   Tetradecenoyl-ACP + H+ + Malonyl-acyl-carrierprotein → 3-oxo-cis-delta9-hexadecenoyl-ACP + CO2 + ACP  (cytosol)
   Genes: (Tery_0451) and (Tery_1817)

36. (3R)-3-hydroxy-cis-delta9-hexadecenoyl: 3-ketoacyl-ACP reductase, 3-oxoacyl-ACP reductase, EC 1.1.1.100
   H+ + NADPH + 3-oxo-cis-delta9-hexadecenoyl-ACP → (3R)-3-hydroxy-cis-delta9-hexadecenoyl-ACP + NADP+  (cytosol)
   Genes: Tery_3758

37. trans-delta3-cis-delta9-hexadecenoyl: enoyl-acp reductase, EC 4.2.1.59
   (3R)-3-hydroxy-cis-delta9-hexadecenoyl-ACP → H2O + trans-delta3-cis-delta9-hexadecenoyl-ACP  (cytosol)
   Genes: Tery_3319

38. palmitoleoyl-acp: enoyl-acp reductase, EC 1.3.1.9
   NADH + H+ + trans-delta3-cis-delta9-hexadecenoyl-ACP → Hexadecenoyl-ACP + NAD+  (cytosol)
   Genes: Tery_2024

39. Dodecanoyl-[acyl-carrier protein]:malonyl-CoA, EC 1.3.1.9
   NADH + H+ + 2E-Dodecenoyl-acp → Dodecanoyl-ACP + NAD+  (cytosol)
   Genes: Tery_2024

40. trans-Octodec-2-enoyl-ACP:NAD+ oxidoreductase (A-specific), EC 1.3.1.0
   NADH + H+ + trans-Octodec-2-enoyl-ACP → NAD+ + Octodecanoyl-ACP  (cytosol)

41. Stearoyl ACP desaturase, EC 1.14.19.1
   NADPH + Octodecanoyl-ACP + Diatomic oxygen + H+ → NADP+ + 2 H2O + octadecenoyl_acp  (cytosol)
   Genes: Tery_1437

42. Omega 6 Fatty Acid Desaturase, EC 1.14.19.-
   NADPH + Diatomic oxygen + octadecenoyl_acp + H+ → NADP+ + 2 H2O + Octadecynoyl_ACP  (cytosol)
   Genes: Tery_0142

43. Omega 3 Fatty Acid Desaturase, EC 1.14.19.33
   NADPH + Diatomic oxygen + H+ + Octadecynoyl_ACP → NADP+ + Linoleoyl_acp + 2 H2O  (cytosol)
   Genes: Tery_4432

44. Acetyl-CoA:carbon-dioxide ligase (ADP-forming), EC 6.4.1.2
   ATP + Bicarbonate + AcCoA → ADP + Inorganic Phosphate + Malonyl-CoA + H+  (cytosol)
   Genes: (Tery_0968) and (Tery_2684 or Tery_3707)